# Streptomycin biosynthesis - Clostridium tetani E88
KEGG pathway ctc00521
Organism: Clostridium tetani E88 (Prokaryotes > Bacteria > Clostridia > Clostridium)
Genes are placed on KEGG's reference pathway by orthology. The organism may not use every step.
Class: Metabolism > Biosynthesis of other secondary metabolites

Streptomycin is an aminocyclitol-aminoglycoside antibiotic produced by Streptomyces griseus. Streptomycin consists of aminocyclitol (streptidine), 6-deoxyhexose (streptose), and N-methyl-L-glucosamine moieties, which are formed by independent biosynthetic pathways. All of the moieties are derived from D-glucose. The streptidine moiety is synthesized via myo-inositol, which is then oxidized at C-1 and transaminated to give scyllo-inosamine. After phosphorylation, the compound is transamidinated by arginine. The same procedure is repeated at the C-3 position. The streptose moiety is made from D-glucose via a dTDP-glucose pathway. The exact biosynthetic route for the N-methyl-L-glucosamine moiety is unknown, though the biosynthetic gene cluster have been proposed.

Reactions:
- D-Glucose 1-phosphate <=> D-Glucose 6-phosphate (R08639, EC 5.4.2.2). Catalysed by phosphoglucomutase: CTC_00779; phosphomannomutase / phosphoglucomutase: CTC_00454.
- myo-Inositol => 2,4,6/3,5-Pentahydroxycyclohexanone. myo-Inositol + NAD+ <=> 2,4,6/3,5-Pentahydroxycyclohexanone + NADH + H+ (R01183, EC 1.1.1.18). Catalysed by myo-inositol 2-dehydrogenase / D-chiro-inositol 1-dehydrogenase: CTC_00511, CTC_00513.
- D-Glucose => D-Glucose 6-phosphate. ATP + D-Glucose <=> ADP + D-Glucose 6-phosphate (R00299, EC 2.7.1.2). Catalysed by glucokinase: CTC_00230.
